Helicobacter pylori 26695 (matthiaskoenig/cy3sbml): Membrane Lipid Metabolism
Organism: Helicobacter pylori 26695
9 reactions and 11 genes.
The model file names no subsystems; reactions are grouped by the subsystem or pathway that their identifiers have in BiGG, VMH, KEGG or MetaCyc, so a group may be only a fragment of its pathway.

reaction | equation | compartment | EC | gene rule | PMID
acetyl-CoA C-acetyltransferase | 2 Acetyl-CoA ⇌ Acetoacetyl-CoA + Coenzyme A | cytosol | 2.3.1.9 | HP0690 | -
acetyl-CoA carboxylase | Acetyl-CoA + ATP + Bicarbonate ⇌ Malonyl-CoA + H+ + ADP + Phosphate | cytosol | 6.4.1.2 | HP0950 and HP0370 and HP0371 and HP0557 | -
Malonyl-CoA-ACP transacylase | Malonyl-CoA + acyl carrier protein ⇌ Malonyl-[acyl-carrier protein] + Coenzyme A | cytosol | 2.3.1.-, 2.3.1.0, 2.3.1.39 | HP0090 | -
Fatty acid biosynthesis (n-C14:0) | Acetoacetyl-ACP + 12 Nicotinamide adenine dinucleotide phosphate - reduced + 17 H+ + 5 Malonyl-[acyl-carrier protein] → 6 H2O + 5 CO2 + Myristoyl-ACP (n-C14:0ACP) + 12 Nicotinamide adenine dinucleotide phosphate + 5 acyl carrier protein | cytosol | - | HP0558 and fabZ and fabG and HP0195 | -
Acetyl-CoA ACP transacylase | Acetyl-CoA + acyl carrier protein ⇌ Coenzyme A + Acetyl-ACP | cytosol | 2.3.1.-, 2.3.1.179, 2.3.1.180 | HP0202 | -
beta-ketoacyl-ACP synthase | H+ + Malonyl-[acyl-carrier protein] + Acetyl-ACP → Acetoacetyl-ACP + CO2 + acyl carrier protein | cytosol | 2.3.1.-, 2.3.1.179, 2.3.1.180 | HP0558 | -
Fatty acid biosynthesis (n-C16:0) | Acetoacetyl-ACP + 14 Nicotinamide adenine dinucleotide phosphate - reduced + 20 H+ + 6 Malonyl-[acyl-carrier protein] → 7 H2O + 6 CO2 + 14 Nicotinamide adenine dinucleotide phosphate + Palmitoyl-ACP (n-C16:0ACP) + 6 acyl carrier protein | cytosol | - | HP0558 and fabG and fabZ and HP0195 | -
Fatty acid biosynthesis (n-C18:1) | Acetoacetyl-ACP + 15 Nicotinamide adenine dinucleotide phosphate - reduced + 22 H+ + 7 Malonyl-[acyl-carrier protein] → cis-octadec-11-enoyl-[acyl-carrier protein] (n-C18:1) + 7 acyl carrier protein + 15 Nicotinamide adenine dinucleotide phosphate + 8 H2O + 7 CO2 | cytosol | - | HP0558 and fabZ and fabG and HP0195 | -
beta-ketoacyl-ACP synthase (2) | Acetyl-CoA + H+ + Malonyl-[acyl-carrier protein] → Acetoacetyl-ACP + CO2 + Coenzyme A | cytosol | 2.3.1.180 | HP0202 | -